Fructose and mannose metabolism in Lactobacillus johnsonii DPC 6026
Subsystem of Path2Models BMID000000142634, a genome-scale metabolic model of Lactobacillus johnsonii DPC 6026. It holds 15 reactions and 23 genes.
The model assigns no subsystems; reactions are grouped by the KEGG pathway of their KEGG reaction, so a group may be only a fragment of its pathway. Arrows are two-way because the pipeline did not curate directions.

reaction | equation | compartment | EC | gene rule | PMID
D-fructose-1,6-bisphosphate D-glyceraldehyde-3-phosphate-lyase (glycerone-phosphate-forming) | D-fructofuranose 1,6-bisphosphate(4-) ⇌ D-glyceraldehyde 3-phosphate + glycerone phosphate | intracellular | 4.1.2.13 | LJP_0507 | -
D-glyceraldehyde-3-phosphate aldose-ketose-isomerase | glycerone phosphate ⇌ D-glyceraldehyde 3-phosphate | intracellular | 5.3.1.1 | LJP_1278c | -
D-Fructose 1-phosphate D-glyceraldehyde-3-phosphate-lyase | D-glyceraldehyde + glycerone phosphate ⇌ D-fructofuranose 1-phosphate(2-) | intracellular | 4.1.2.13 | LJP_0507 | -
Protein-N(pai)-phosphohistidine:sugar N(pai)-phosphotransferase | 2 H(+) + Protein histidine + D-fructofuranose 1-phosphate(2-) ⇌ beta-D-fructofuranose + Protein N(pi)-phospho-L-histidine | intracellular | 2.7.1.69 | LJP_1636c | -
Protein-N(pai)-phosphohistidine:sugar N(pai)-phosphotransferase | 2 H(+) + D-mannopyranose 6-phosphate(2-) + Protein histidine ⇌ D-mannopyranose + Protein N(pi)-phospho-L-histidine | intracellular | 2.7.1.69 | LJP_0125 or LJP_0126 or LJP_0127 or LJP_0128 or LJP_1396c or LJP_1397c or LJP_1578c or LJP_1579c or LJP_1580c or LJP_1708c or LJP_1709c or LJP_1710c | -
Protein-N(pai)-phosphohistidine:sugar N(pai)-phosphotransferase | 2 H(+) + D-glucitol 6-phosphate + Protein histidine ⇌ D-glucitol + Protein N(pi)-phospho-L-histidine | intracellular | 2.7.1.69 | LJP_1324c | -
ATP:D-mannose 6-phosphotransferase | H(+) + D-mannopyranose 6-phosphate(2-) + ADP ⇌ D-mannopyranose + ATP | intracellular | 2.7.1.1, 2.7.1.7 | LJP_0125 or LJP_0126 or LJP_0127 or LJP_0128 or LJP_1396c or LJP_1397c or LJP_1578c or LJP_1579c or LJP_1580c or LJP_1708c or LJP_1709c or LJP_1710c | -
ATP:D-fructose 6-phosphotransferase | H(+) + ADP + beta-D-fructofuranose 6-phosphate(2-) ⇌ beta-D-fructofuranose + ATP | intracellular | 2.7.1.1, 2.7.1.4 | LJP_0014 | -
ATP:D-fructose 1-phosphotransferase | H(+) + ADP + D-fructofuranose 1-phosphate(2-) ⇌ beta-D-fructofuranose + ATP | intracellular | 2.7.1.3 | LJP_1636c | -
ATP:D-fructose-1-phosphate 6-phosphotransferase | H(+) + D-fructofuranose 1,6-bisphosphate(4-) + ADP ⇌ ATP + D-fructofuranose 1-phosphate(2-) | intracellular | 2.7.1.56 | LJP_0151 or LJP_0163 or LJP_1637c | -
L-Fuculose-1-phosphate lactaldehyde-lyase | (S)-lactaldehyde + glycerone phosphate ⇌ L-fuculose 1-phosphate(2-) | intracellular | 4.1.2.17 | LJP_1755c | -
ATP:D-fructose-6-phosphate 1-phosphotransferase | H(+) + D-fructofuranose 1,6-bisphosphate(4-) + ADP ⇌ ATP + beta-D-fructofuranose 6-phosphate(2-) | intracellular | 2.7.1.11 | LJP_1085c | -
D-mannose-6-phosphate aldose-ketose-isomerase | beta-D-fructofuranose 6-phosphate(2-) ⇌ D-mannopyranose 6-phosphate(2-) | intracellular | 5.3.1.8 | LJP_1236c | -
D-Fructose-1,6-bisphosphate 1-phosphohydrolase | H2O + D-fructofuranose 1,6-bisphosphate(4-) ⇌ beta-D-fructofuranose 6-phosphate(2-) + phosphate | intracellular | 3.1.3.11 | LJP_1085c | -
diphosphate:D-fructose-6-phosphate 1-phosphotransferase | H(+) + D-fructofuranose 1,6-bisphosphate(4-) + phosphate ⇌ diphosphate(3-) + beta-D-fructofuranose 6-phosphate(2-) | intracellular | 2.7.1.90 | LJP_1085c | -

Genes: LJP_0507, LJP_1278c, LJP_1085c, LJP_1636c, LJP_0125, LJP_0126, LJP_0127, LJP_0128, LJP_1396c, LJP_1397c, LJP_1578c, LJP_1579c, LJP_1580c, LJP_1708c, LJP_1709c, LJP_1710c, LJP_0014, LJP_1236c, LJP_1324c, LJP_0151, LJP_0163, LJP_1637c, LJP_1755c